Gut microbiome atlas model msp_0584, a genome-scale metabolic model of Eggerthella sp. CAG:298 (metagenomic species pangenome msp_0584): subsystems with one or two reactions
The model file names no subsystems; reactions are grouped by the subsystem or pathway that their identifiers have in BiGG, VMH, KEGG or MetaCyc, so a group may be only a fragment of its pathway.

- H2O + PPi -> 2 Phosphate + 2 H+ in the cytosol. Pyrophosphate phosphohydrolase (EC 3.6.1.1), no gene assigned.
Subsystem: (aminomethyl)phosphonate degradation

- 2-Oxoglutarate + H+ -> CO2 + 4-Oxobutanoate in the cytosol. 2-Oxoglutarate carboxy-lyase (EC 4.1.1.71), no gene assigned.
Subsystem: TCA cycle IV (2-oxoglutarate decarboxylase)

- HMG-CoA <-> Acetyl-CoA + Acetoacetate in the cytosol. (S)-3-Hydroxy-3-methylglutaryl-CoA acetoacetate-lyase (EC 4.1.3.4), no gene assigned.
- Succinyl-CoA + Acetoacetate <-> Succinate + Acetoacetyl-CoA in the cytosol. Succinyl-CoA:3-oxo-acid CoA-transferase (EC 2.8.3.5), no gene assigned.
Subsystem: Synthesis and degradation of ketone bodies

- H2O + GTP -> Formate + H+ + 7,8-Dihydroneopterin 3'-triphosphate in the cytosol. GTP 7,8-8,9-dihydrolase (EC 3.5.4.16), no gene assigned.
Subsystem: superpathway of chorismate metabolism

- MTTL + O-Acetyl-L-homoserine -> Acetate + L-Methionine + H+ in the cytosol. O-Acetyl-L-homoserine acetate-lyase (adding methanethiol) (EC 2.5.1.49, 4.2.99.10), no gene assigned.
Subsystem: S-methyl-5-thio-alpha-D-ribose 1-phosphate degradation II

- Phosphoenolpyruvate -> H+ + 3-Phosphonopyruvate in the cytosol. Phosphoenolpyruvate 2,3-phosphonomutase (EC 5.4.2.9), no gene assigned.
- Acetyl-CoA + Demethylphosphinothricin <-> CoA + N-Adpt in the cytosol. acetyl-CoA:demethylphosphinothricin N-acetyltransferase (EC 2.3.1.-, 2.3.1.183), no gene assigned.
Subsystem: Phosphonate and phosphinate metabolism

- H2O + Choline sulfate -> Sulfate + H+ + Choline in the cytosol. Choline sulfate sulfohydrolase (EC 3.1.6.6), no gene assigned.
Subsystem: choline-O-sulfate degradation

- D-fructose-6-phosphate + Glyceraldehyde3-phosphate <-> D-Xylulose5-phosphate + D-Erythrose4-phosphate in the cytosol. D-Fructose 6-phosphate:D-glyceraldehyde-3-phosphate glycolaldehyde (EC 2.2.1.1), no gene assigned.
- Sedoheptulose 1,7-bisphosphate <-> Glycerone-phosphate + D-Erythrose4-phosphate in the cytosol. Sedoheptulose 1,7-bisphosphate D-glyceraldehyde-3-phosphate-lyase (EC 4.1.2.13), no gene assigned.
Subsystem: Carbon fixation in photosynthetic organisms

- UDP-galactose + Undecaprenylphosphate <-> UMP + alpha-D-Galactosyl-diphosphoundecaprenol in the cytosol. UDP galactose:undecaprenyl-phosphate galactose phosphotransferase (EC 2.7.8.6), no gene assigned.
Subsystem: succinoglycan biosynthesis

- NADH + H+ + 5-Dehydrogluconate -> NAD + GLCN in the cytosol. D-Gluconate:NAD+ 5-oxidoreductase (EC 1.1.1.69), no gene assigned.
- NADPH + H+ + 5-Dehydrogluconate -> NADP + GLCN in the cytosol. D-Gluconate:NADP+ 5-oxidoreductase (EC 1.1.1.69), no gene assigned.
Subsystem: L-idonate degradation

- Pyruvate + L-Aspartate4-semialdehyde -> 2 H2O + H+ + Dihydrodipicolinate in the cytosol. L-Aspartate-4-semialdehyde hydro-lyase (adding pyruvate and (EC 4.2.1.52), no gene assigned.
Subsystem: L-lysine biosynthesis I

- H2O + (R)-Amygdalin -> D-Glucose + (R)-Prunasin in the cytosol. amygdalin beta-glucosidase (EC 3.2.1.117), no gene assigned.
- H2O + (R)-Prunasin -> D-Glucose + Mandelonitrile in the cytosol. (R)-Prunasin beta-D-glucohydrolase (EC 3.2.1.118), no gene assigned.
Subsystem: Cyanoamino acid metabolism

- NADH + H+ + 3alpha,12alpha-Dihydroxy-7-oxo-5beta-cholanate -> NAD + Cholate in the cytosol. 3alpha,7alpha,12alpha-Trihydroxy-5beta-cholanate:NAD+ (EC 1.1.1.159), no gene assigned.
Subsystem: glycocholate metabolism (bacteria)

- 2 H2O + NAD + Glucurone -> NADH + 3 H+ + D-Glucarate in the cytosol. D-Glucuronolactone:NAD+ oxidoreductase (EC 1.2.1.3), no gene assigned.
- L-Ascorbate + H+ + Protein N-pros-phosphohistidine -> Protein histidine + L-Ascorbate 6-phosphate in the cytosol. rxn07486 (EC 2.7.1.69), no gene assigned.
Subsystem: Ascorbate and aldarate metabolism

- HCN + Mercaptopyruvate <-> Pyruvate + H+ + Thiocyanate in the cytosol. 3-mercaptopyruvate:cyanide sulfurtransferase (EC 2.8.1.2), no gene assigned.
Subsystem: L-cysteine degradation III

- H2O + Phosphoenolpyruvate + D-Arabinose5-phosphate -> Phosphate + H+ + 3-Deoxy-D-manno-octulosonate8-phosphate in the cytosol. 2-Dehydro-3-deoxy-D-octonate-8-phosphate (EC 2.5.1.55, 4.1.2.16), no gene assigned.
- UDP-3-O-(beta-hydroxymyristoyl)-D-glucosamine + HMA -> H+ + UDP-2,3-bis(3-hydroxytetradecanoyl)glucosamine + ACP in the cytosol. UDP-3-O-(3-hydroxymyristoyl)glucosamine acyltransferase (EC 2.3.1.-), no gene assigned.
Subsystem: Lipopolysaccharide biosynthesis

- H2O + NAD + 4-Trimethylammoniobutanal -> NADH + 2 H+ + gamma-butyrobetaine in the cytosol. 4-Trimethylammoniobutanal:NAD+ 1-oxidoreductase (EC 1.2.1.3, 1.2.1.47), no gene assigned.
- Glycine + 4-Trimethylammoniobutanal <-> 3-Hydroxy-N6,N6,N6-trimethyl-L-lysine in the cytosol. 5,10-Methylenetetrahydrofolate:glycine hydroxymethyltransferase (EC 2.1.2.1, 4.1.2.-), no gene assigned.
Subsystem: Lysine degradation

- H2O + Inositol 1,3-bisphosphate -> Phosphate + H+ + Inositol 1-phosphate in the cytosol. D-myo-Inositol-1,3-bisphosphate 3-phosphohydrolase (EC 3.1.3.64), no gene assigned.
- H2O + 1-Phosphatidyl-1D-myo-inositol 3-phosphate -> Phosphate + H+ + 1-Phosphatidyl-myo-inositol in the cytosol. 1-Phosphatidyl-1D-myo-inositol 3-phosphate 3-phosphohydrolase (EC 3.1.3.64), no gene assigned.
Subsystem: Inositol phosphate metabolism

- 3 NADPH + 3 H+ + Selenite -> 3 H2O + 3 NADP + Selenide in the cytosol. Hydrogen selenide:NADP+ oxidoreductase (EC 1.8.1.-), no gene assigned.
- H2O + ATP + Selenide <-> Phosphate + AMP + 2 H+ + Selenophosphate in the cytosol. ATP:selenide, water phosphotransferase (EC 2.7.9.3), no gene assigned.
Subsystem: Selenocompound metabolism

- O-Acetyl-L-serine + Selenide <-> Acetate + H+ + Selenocysteine in the cytosol. O3-Acetyl-L-serine acetate-lyase (adding hydrogen sulfide) (EC 2.5.1.47), no gene assigned.
Subsystem: superpathway of seleno-compound metabolism

- Muconolactone <-> H+ + cis,cis-Muconate in the cytosol. 2,5-Dihydro-5-oxofuran-2-acetate lyase (decyclizing) (EC 5.5.1.1), no gene assigned.
Subsystem: catechol degradation to beta-ketoadipate

- H2O + NADP + 2,4-Diaminopentanoate <-> NADPH + NH3 + H+ + 2-Amino-4-oxopentanoate in the cytosol. D-threo-2,4-diaminopentanoate:NADP+ oxidoreductase(phosphorylating) (EC 1.2.1.12, 1.4.1.12), no gene assigned.
Subsystem: D-Arginine and D-ornithine metabolism

- 2-Oxoglutarate + dTDP-4-amino-4,6-dideoxy-D-galactose -> L-Glutamate + dTDP-4-oxo-6-deoxy-D-glucose in the cytosol. dTDP-4-amino-4,6-dideoxy-D-galactose:2-oxoglutarate aminotransferase (EC 2.6.1.59, 2.6.1.33), no gene assigned.
- UDP-N-acetylglucosamine + Undecaprenylphosphate <-> UMP + Undecaprenyl diphospho N-acetyl-glucosamine in the cytosol. UDP-N-acetylglucosamine:undecaprenylphosphate N-acetylglucosamine -1-phosphate transferase (EC 2.7.8.33), no gene assigned.
Subsystem: enterobacterial common antigen biosynthesis

- H2O + 3-Ketolactose -> beta-D-Glucose + 3-Keto-beta-D-galactose in the cytosol. 3-Ketolactose galactohydrolase (EC 3.2.1.23), no gene assigned.
Subsystem: lactose degradation II

- 4-Methylmuconolactone <-> H+ + 3-Methyl-cis,cis-muconate in the cytosol. 4-Methylmuconolactone lyase (decyclizing) (EC 5.5.1.1), no gene assigned.
Subsystem: Toluene degradation

- H+ + 3-Chloro-cis,cis-muconate <-> CO2 + Cl- + Protoanemonin in the cytosol. rxn03691 (EC 5.5.1.1), no gene assigned.
Subsystem: Chlorocyclohexane and chlorobenzene degradation

- NADPH + H+ + Acetoacetyl-CoA -> NADP + 3-Hydroxybutanoyl-CoA in the cytosol. (S)-3-Hydroxybutanoyl-CoA:NADP+ oxidoreductase (EC 1.1.1.157), no gene assigned.
Subsystem: acetyl-CoA fermentation to butanoate II

- H2O + Crotonyl-CoA <-> 3-Hydroxybutanoyl-CoA in the cytosol. rxn03874 (EC 4.2.1.17), no gene assigned.
Subsystem: unsaturated, even numbered fatty acid beta-oxidation

- NADPH + FMN + H+ -> NADP + FMNH2 in the cytosol. FMNH2:NADP+ oxidoreductase (EC 1.5.1.29), no gene assigned.
Subsystem: Butirosin and neomycin biosynthesis

- NAD + (+)-trans-Carveol <-> NADH + H+ + Carvol in the cytosol. (+)-trans-carveol: NAD+ oxidoreductase (EC 1.1.1.275), no gene assigned.
Subsystem: Monoterpenoid biosynthesis

- ribose-5-phosphate + Aminofructose 6-phosphate -> Sedoheptulose7-phosphate + Iminoerythrose 4-phosphate in the cytosol. sedoheptulose-7-phosphate:D-glyceraldehyde-3-phosphate (EC 2.2.1.1), no gene assigned.
Subsystem: Biosynthesis of ansamycins

- GDP-4-dehydro-D-rhamnose <-> GDP-4-keto-6-L-deoxygalactose in the cytosol. rxn04865 (EC 1.1.1.271), no gene assigned.
Subsystem: colanic acid building blocks biosynthesis

- Oxalate + Formyl-CoA <-> Formate + Oxalyl-CoA in the cytosol. formyl-CoA:oxalate CoA-transferase (EC 2.8.3.16), no gene assigned.
Subsystem: oxalate degradation II

- NAD + H2 -> NADH + H+ in the cytosol. Hydrogen:NAD+ oxidoreductase (EC 1.12.1.2), no gene assigned.
Subsystem: hydrogen oxidation II (aerobic, NAD)

- GDP-mannose + Dolichyl phosphate <-> GDP + Dolichyl phosphate D-mannose in the cytosol. GDPmannose:dolichyl-phosphate O-beta-D-mannosyltransferase (EC 2.4.1.83), no gene assigned.
Subsystem: N-Glycan biosynthesis

- H2O + GM2 -> N-Acetyl-D-chondrosamine + GM3 in the cytosol. N-Acetyl-D-galactosaminyl-(N-acetylneuraminyl)-D-galactosyl-D- (EC 3.2.1.52), no gene assigned.
Subsystem: Glycosphingolipid biosynthesis - ganglio series

- NADP + H2 -> NADPH + H+ in the cytosol. hydrogen:NADP+ oxidoreductase (EC 1.12.1.2), no gene assigned.
Subsystem: hydrogen oxidation III (anaerobic, NADP)

- 2 ATP + NH3 + H2CO3 -> 2 ADP + Phosphate + H+ + Carbamoylphosphate in the cytosol. rxn07456 (EC 6.3.5.5), no gene assigned.
Subsystem: UREA CYCLE

- H2O + Ala-Ala <-> 2 D-Alanine in the cytosol. D-Ala-D-Ala dipeptidase (EC 3.4.13.22, 3.4.17.14), no gene assigned.
Subsystem: vancomycin resistance I

- NADPH + H+ + 3-Oxostearoyl-CoA -> NADP + 3-Hydroxystearoyl-CoA in the cytosol. rxn07573 (EC 1.1.1.-), no gene assigned.
Subsystem: Biosynthesis of unsaturated fatty acids

- PLCT + (E)-Cinnamoyl-CoA <-> (E)-Cinnamate + (R)-Phenyllactyl-CoA in the cytosol. (E)-cinnamoyl-CoA:(R)-phenyllactate CoA-transferase (EC 2.8.3.17), no gene assigned.
Subsystem: Tropane, piperidine and pyridine alkaloid biosynthesis

- H2O + (2E)-5-Methylhexa-2,4-dienoyl-CoA -> 3-Hydroxy-5-methylhex-4-enoyl-CoA in the cytosol. 3-hydroxy-5-methylhex-4-enoyl-CoA hydro-lyase (EC 4.2.1.17), no gene assigned.
Subsystem: Geraniol degradation

- H+ + 3-Fluoro-cis,cis-muconate <-> 4-Fluoromuconolactone in the cytosol. 4-fluoromuconolactone lyase (decyclizing) (EC 5.5.1.1), no gene assigned.
Subsystem: Fluorobenzoate degradation

- NADH + H+ + (2E)-Hexadecenoyl-[acp] -> NAD + Palmitoyl-ACP in the cytosol. enoyl-[acyl-carrier-protein] reductase (NADH) (n-C16:0) (EC 1.3.1.9), no gene assigned.
Subsystem: superpathway of fatty acid biosynthesis II (plant)

- NADPH + H+ + 2-Aceto-2-hydroxybutanoate -> NADP + 2,3-Dihydroxy-3-methylvalerate in the cytosol. ketol-acid reductoisomerase (2-Acetolactate) (EC 1.1.1.86), no gene assigned.
Subsystem: superpathway of branched chain amino acid biosynthesis

- Glycerol-3-phosphate + strcoa -> CoA + 1-octadecanoyl-sn-glycerol 3-phosphate in the cytosol. stearoyl-glycerol-3-phosphate O-acyltransferase (EC 2.3.1.15), no gene assigned.
Subsystem: superpathway of phospholipid biosynthesis I (bacteria)

- ATP + fructoselysine -> ADP + Fructoselysine 6-phosphate in the cytosol. rxn11510 (EC 2.7.1.-), no gene assigned.
Subsystem: fructoselysine and psicoselysine degradation

- S-Adenosyl-L-methionine + Juvenile hormone III acid <-> S-Adenosyl-homocysteine + Juvenile hormone III in the cytosol. rxn11537 (EC 2.1.1.-), no gene assigned.
Subsystem: Insect hormone biosynthesis

- NADPH + H+ + 1,5-Anhydro-D-fructose -> NADP + 1,5-Anhydro-D-mannitol in the cytosol. 1,5-anhydro-D-mannitol:NADP+ oxidoreductase (EC 1.1.1.292), no gene assigned.
Subsystem: 1,5-anhydrofructose degradation

- NADPH + H+ + Retinal -> NADP + Retinol in the cytosol. retinol: NADP+ oxidoreductase (EC 1.1.1.-, 1.1.1.300), no gene assigned.
- NADP + 9-cis-Retinol <-> NADPH + H+ + 9-cis-Retinal in the cytosol. rxn11894 (EC 1.1.1.-), no gene assigned.
Subsystem: Retinol metabolism

- NADP + L-Sorbosonate <-> NADPH + H+ + 2,5-diketo-D-gluconate in the cytosol. 2-dehydro-L-idonate:NADP+ 5-oxidoreductase (EC 1.1.1.274), no gene assigned.
Subsystem: ketogluconate metabolism

- ADP [cytosol] + Phosphate [cytosol] + 4 H+ [extracellularC] -> H2O [cytosol] + ATP [cytosol] + 3 H+ [cytosol]. ATP synthase (four protons for one ATP) (periplasm) (EC 3.6.3.14, 7.1.2.2), no gene assigned.
Subsystem: ATP biosynthesis

- ADP + Phosphate + Isovaleryl-CoA -> ATP + CoA + Isovaleric acid in the cytosol. 4-Methyl-2-oxopentanoate:NAD+ oxidoreductase (EC 1.2.1.25), no gene assigned.
Subsystem: L-leucine degradation I